One subsystem of 279808.8 (emmamglass/PATHGENN), a genome-scale metabolic model of Staphylococcus haemolyticus JCSC1435: 5 reactions and 4 genes.
The model file names no subsystems; reactions are grouped by the subsystem or pathway that their identifiers have in BiGG, VMH, KEGG or MetaCyc, so a group may be only a fragment of its pathway.
Gene identifiers with a prefix, such as swa:A284_02130, appear to be sequence matches in KEGG and can belong to other species.

1. (S,S)-Butane-2,3-diol:NAD+ oxidoreductase, EC 1.1.1.76
   (S,S)-2,3-Butanediol + NAD <=> NADH + H+ + ACTN  (cytosol)
   Genes: swa:A284_02130 or npn:JI59_08405

2. Acetoin:NAD+ oxidoreductase, EC 1.1.1.-, 1.1.1.304, 1.1.1.5
   ACTN + NAD <=> DTYL + NADH + H+  (cytosol)
   Genes: swa:A284_02130 or npn:JI59_08405

3. (R)-Acetoin:NAD+ oxidoreductase, EC 1.1.1.303
   NAD + (-)-acetoin <=> NADH + H+ + DTYL  (cytosol)
   Genes: sha:SH0605

4. (R,R)-Butane-2,3-diol:NAD+ oxidoreductase, EC 1.1.1.4
   BDOH + NAD <=> NADH + H+ + ACTN  (cytosol)
   Genes: sha:SH0605

5. (S)-2-Hydroxy-2-Methyl-3-Oxobutanoate Carboxy-Lyase, EC 4.1.1.5
   H+ + (2S)-2-hydroxy-2-methyl-3-oxobutanoate => (-)-acetoin + CO2  (cytosol)
   Genes: sha:SH0462

Subsystem: Butanoate metabolism